Cofactor and Prosthetic Group Metabolism in an organism or community that the file does not name
Subsystem of SRR9205614.asm1 (Gibbons-Lab/2021_microbiome_course_data), a genome-scale metabolic model of an organism or community that the file does not name. It holds 23 reactions and 26 genes.
The model file names no subsystems; reactions are grouped by the subsystem or pathway that their identifiers have in BiGG, VMH, KEGG or MetaCyc, so a group may be only a fragment of its pathway.

- 2-Amino-4-hydroxy-6-(erythro-1,2,3-trihydroxypropyl)dihydropteridine triphosphate + 3 H2O -> Dihydroneopterin + 2 H+ + 3 Phosphate in the cytosol. Alkaline phosphatase (Dihydroneopterin), encoded by k141_73_160.
- H2O + Thiamin -> 4-Amino-5-hydroxymethyl-2-methylpyrimidine + 4-Methyl-5-(2-hydroxyethyl)-thiazole + H+ in the cytosol. Aminopyrimidine aminohydrolase, no gene assigned.
- GTP + 3 H2O -> 2 5 Diamino 6 hydroxy 4 5 phosphoribosylamino pyrimidine + Formate + 2 H+ + Diphosphate in the cytosol. GTP cyclohydrolase II, encoded by k141_75_24.
- ATP + GTP -> AMP + Guanosine 3'-diphosphate 5'-triphosphate + H+ in the cytosol. ATP:GTP 3'-diphosphotransferase (EC 2.7.6.5), encoded by k141_87_222.
- 6-hydroxymethyl dihydropterin + ATP -> 6-hydroxymethyl-dihydropterin pyrophosphate + AMP + H+ in the cytosol. 6-hydroxymethyl-dihydropterin pyrophosphokinase, encoded by k141_125_60.
- ATP + H+ + Lipoate -> Lipoyl-AMP + Diphosphate in the cytosol. Lipoate-ATP adenylate transferase, encoded by k141_92_139.
- H2O + NMN -> Phosphate + N Ribosylnicotinamide in the cytosol. Nicotinamide ribonucleotide phosphohydrolase, encoded by k141_80_72.
- Phosphate + N Ribosylnicotinamide <-> Nicotinamide + Alpha-D-Ribose 1-phosphate + H+ in the cytosol. Purine-nucleoside phosphorylase, encoded by k141_47_13.
- Nicotinate D-ribonucleoside + Phosphate <-> Nicotinate + Alpha-D-Ribose 1-phosphate + H+ in the cytosol. Nucleotide phosphatase, encoded by k141_47_13.
- Beta-Alanine + ATP + (R)-Pantoate -> AMP + (R)-Pantothenate + Diphosphate + H+ in the cytosol. Pantothenate synthase, encoded by k141_55_300.
- ATP + (R)-Pantothenate -> D-4'-Phosphopantothenate + ADP + H+ in the cytosol. Pantothenate kinase, no gene assigned.
- D-4'-Phosphopantothenate + CTP + L-Cysteine -> N-((R)-4-Phosphopantothenoyl)-L-cysteine + CMP + Diphosphate + H+ in the cytosol. Phosphopantothenate-cysteine ligase, encoded by k141_122_159.
- ATP + Pyridoxal -> ADP + Pyridoxal 5'-phosphate + H+ in the cytosol. Pyridoxal kinase, encoded by k141_89_5.
- ATP + Riboflavin C17H20N4O6 -> ADP + FMN C17H19N4O9P + H+ in the cytosol. Riboflavin kinase, encoded by k141_80_117.
- ATP + FMN C17H19N4O9P + H+ -> FAD + Diphosphate in the cytosol. FMN adenylyltransferase, encoded by k141_80_117.
- 4-(1-D-Ribitylamino)-5-aminouracil + 3,4-dihydroxy-2-butanone 4-phosphate -> 6,7-Dimethyl-8-(1-D-ribityl)lumazine + 2 H2O + Phosphate in the cytosol. Riboflavin synthase, encoded by k141_55_321.
- Fe2+ + Staphyloferrin A <-> Iron bound extracellular staphyloferrin A in the extracellular space. Staphyloferrin A Mediated Iron Acquisition, encoded by k141_26_22.
- Fe2+ + Staphyloferrin B <-> Iron bound extracellular staphyloferrin B in the extracellular space. Staphyloferrin B Mediated Iron Acquisition, encoded by k141_26_22.
- 2 Superoxide anion + 2 H+ -> Hydrogen peroxide + O2 in the cytosol. Superoxide dismutase, encoded by k141_64_25.
- Hydrogen peroxide + Reduced thioredoxin -> 2 H2O + Oxidized thioredoxin in the cytosol. Hydrogen peroxide reductase (thioredoxin) (EC 1.11.1.15, 1.11.1.16), encoded by k141_101_112 or k141_105_10 or k141_20_14 or k141_26_145 or k141_87_260 or k141_94_52 or (k141_101_112 and k141_45_111) or (k141_101_112 and k141_87_260) or (k141_20_14 and k141_94_52) or (k141_26_145 and k141_45_111) or (k141_87_260 and k141_94_52) or (k141_101_112 and k141_87_260 and k141_94_52) or (k141_26_145 and k141_94_52 and k141_94_53).
- GcvH N6-(lipoyl)lysine + Glycine + H+ -> CO2 + S-Aminomethyldihydrolipoylprotein (gcvH) in the cytosol. Glycine-cleavage complex, encoded by k141_80_104 and k141_83_243.
- S-Aminomethyldihydrolipoylprotein (gcvH) + 5,6,7,8-Tetrahydrofolate -> Dihydrolipolprotein (gcvH) + 5,10-Methylenetetrahydrofolate + Ammonium in the cytosol. Glycine cleavage complex, encoded by k141_45_135 and k141_80_104.
- Dihydrolipolprotein (gcvH) + NAD+ <-> GcvH N6-(lipoyl)lysine + H+ + NADH in the cytosol. Glycine-cleavage complex, encoded by k141_80_104 and k141_92_140.